Organism: Homo sapiens
Category: Metabolic

Summary
A triglyceride (TG, triacylglycerol, TAG, or triacylglyceride) is an ester derived from glycerol and three fatty acids. Triglycerides are the main constituents of body fat in humans and other animals, as well as vegetable fat. They are also present in the blood to enable the bidirectional transference of adipose fat and blood glucose from the liver, and are a major component of human skin oils. (Wikipedia) De novo biosynthesis of triglycerides is also known as the phosphatidic acid pathway, and it is mainly associated with the liver and adipose tissue. All membrane-localized enzymes are coloured dark green in the image. First, dihydroxyacetone phosphate (or glycerone phosphate) from glycolysis is used by the cytosolic enzyme glycerol-3-phosphate dehydrogenase [NAD(+)] to synthesize sn-glycerol 3-phosphate. Second, the mitochondrial outer membrane enzyme glycerol-3-phosphate acyltransferase esterifies an acyl-group to the sn-1 position of sn-glycerol 3-phosphate to form 1-acyl-sn-glycerol 3-phosphate (lysophosphatidic acid or LPA). The next three steps are localized to the endoplasmic reticulum membrane. The enzyme 1-acyl-sn-glycerol-3-phosphate acyltransferase converts LPA into phosphatidic acid (1,2-diacyl-sn-glycerol 3-phosphate) by esterifying an acyl-group to the sn-2 position of the glycerol backbone. Next, magnesium-dependent phosphatidate phosphatase catalyzes the conversion of phosphatidic acid into diacylglycerol. Last, the enzyme diacylglycerol O-acyltransferase synthesizes triacylglycerol from diacylglycerol and a fatty acyl-CoA.

Proteins
Glycerol-3-phosphate acyltransferase 1, mitochondrial (GPAM, Q9HCL2); Glycerol-3-phosphate dehydrogenase [NAD(+)], cytoplasmic (GPD1, P21695); 1-acyl-sn-glycerol-3-phosphate acyltransferase alpha (AGPAT1, Q99943); Diacylglycerol O-acyltransferase 1 (DGAT1, O75907); Phosphatidate phosphatase LPIN1 (LPIN1, Q14693)

Metabolites
Coenzyme A; DG(14:0/22:5(4Z,7Z,10Z,13Z,16Z)/0:0); Dihydroxyacetone phosphate; Glycerol 3-phosphate; Hydrogen Ion; LPA(14:0/0:0); NAD; NADH; Nervonoyl-CoA; Osbondoyl-CoA; PA(14:0/22:5(4Z,7Z,10Z,13Z,16Z)); Phosphate; TG(14:0/22:5(4Z,7Z,10Z,13Z,16Z)/24:1(15Z)); Tetradecanoyl-CoA; Water

Reactions and transport
1. NADH + Dihydroxyacetone phosphate + Hydrogen Ion => NAD + Glycerol 3-phosphate; catalyst: Glycerol-3-phosphate dehydrogenase [NAD(+)], cytoplasmic (GPD1)
2. Tetradecanoyl-CoA + Glycerol 3-phosphate => Coenzyme A + LPA(14:0/0:0); catalyst: Glycerol-3-phosphate acyltransferase 1, mitochondrial (GPAM)
3. Osbondoyl-CoA + LPA(14:0/0:0) => Coenzyme A + PA(14:0/22:5(4Z,7Z,10Z,13Z,16Z)); catalyst: 1-acyl-sn-glycerol-3-phosphate acyltransferase alpha (AGPAT1)
4. Water + PA(14:0/22:5(4Z,7Z,10Z,13Z,16Z)) => DG(14:0/22:5(4Z,7Z,10Z,13Z,16Z)/0:0) + Phosphate; catalyst: Phosphatidate phosphatase LPIN1 (LPIN1)
5. Nervonoyl-CoA + DG(14:0/22:5(4Z,7Z,10Z,13Z,16Z)/0:0) => Coenzyme A + TG(14:0/22:5(4Z,7Z,10Z,13Z,16Z)/24:1(15Z)); catalyst: Diacylglycerol O-acyltransferase 1 (DGAT1)

Linked pathways
Glycolysis via Dihydroxyacetone phosphate

References
PMID 18238778, PMID 21873652, PMID 16214399, PMID 8944226, PMID 24549054, PMID 7772607, PMID 14702039, PMID 17974005

Pathway: De Novo Triacylglycerol Biosynthesis TG(14:0/22:5(4Z,7Z,10Z,13Z,16Z)/24:1(15Z)) (SMP0016748, PW017623)